One subsystem of 487521.10 (emmamglass/ProbioticsAndWomensHealth), a genome-scale metabolic model of Mycobacterium intracellulare ATCC 13950: 5 reactions and 6 genes.
The model file names no subsystems; reactions are grouped by the subsystem or pathway that their identifiers have in BiGG, VMH, KEGG or MetaCyc, so a group may be only a fragment of its pathway.
Identifiers like mit:OCO_30240 are KEGG genes, often of other species, which seem to stand in for this genome's matching genes.

1. 1D-myo-Inositol 1-phosphate phosphohydrolase, EC 3.1.3.25
   Inositol 1-phosphate + H2O => L-Inositol + Phosphate  (cytosol)
   Genes: mit:OCO_30240 or mia:OCU_34250 or mit:OCO_43760

2. 1D-myo-Inositol 4-phosphate phosphohydrolase, EC 3.1.3.25
   Inositol 4-phosphate + H2O => Phosphate + L-Inositol  (cytosol)
   Genes: mit:OCO_30240 or mia:OCU_34250 or mit:OCO_43760

3. scyllo-inositol:NADP+ oxidoreductase, EC 1.1.1.-, 1.1.1.371
   scyllo-Inositol + NADP <=> 2-Inosose + NADPH + H+  (cytosol)
   Genes: mia:OCU_10140

4. 2,4,6/3,5-Pentahydroxycyclohexanone hydro-lyase, EC 4.2.1.44
   2-Inosose => DKDI + H2O  (cytosol)
   Genes: atu:Atu5434

5. D-Chiro-Inositol:Nad+ Oxidoreductase, EC 1.1.1.18, 1.1.1.369
   (+)-chiro-inositol + NAD <=> (2R,3R,4S,5S,6R)-2,3,4,5,6-pentahydroxycyclohexanone + NADH + H+  (cytosol)
   Genes: labr:CHH27_23785

Genes: mit:OCO_30240, mia:OCU_34250, mit:OCO_43760, mia:OCU_10140, labr:CHH27_23785, atu:Atu5434

Subsystem: Inositol phosphate metabolism